Pyrimidine metabolism in Nostoc sp. (strain ATCC 29411 / PCC 7524)
Subsystem of Path2Models BMID000000142643, a genome-scale metabolic model of Nostoc sp. (strain ATCC 29411 / PCC 7524). It holds 38 reactions and 40 genes.
The model assigns no subsystems; reactions are grouped by the KEGG pathway of their KEGG reaction, so a group may be only a fragment of its pathway. Arrows are two-way because the pipeline did not curate directions.

1. ATP:UMP phosphotransferase, EC 2.7.4.14, 2.7.4.22, 2.7.4.25, 2.7.4.4
   UDP + ADP <-> ATP + UMP(2-)  (intracellular)
   Genes: Nos7524_5463 or Nos7524_1029

2. UMP:diphosphate phospho-alpha-D-ribosyltransferase, EC 2.4.2.9
   uracil + 5-phosphoribosyl diphosphate <-> diphosphate(3-) + UMP(2-)  (intracellular)
   Genes: Nos7524_2219 or Nos7524_5175

3. Orotidine-5'-phosphate:diphosphate phospho-alpha-D-ribosyl-transferase, EC 2.4.2.10
   orotate + 5-phosphoribosyl diphosphate <-> diphosphate(3-) + orotidine 5'-phosphate(3-)  (intracellular)
   Genes: Nos7524_2624 or Nos7524_4500

4. orotidine-5'-phosphate carboxy-lyase (UMP-forming), EC 4.1.1.23
   H(+) + orotidine 5'-phosphate(3-) <-> CO(2) + UMP(2-)  (intracellular)
   Genes: Nos7524_2624 or Nos7524_3906

5. Uridine 5'-monophosphate phosphohydrolase, EC 3.1.3.1, 3.1.3.2, 3.1.3.25, 3.1.3.31, 3.1.3.5, 3.1.4.16
   H2O + UMP(2-) <-> uridine + phosphate  (intracellular)
   Genes: Nos7524_1534 or Nos7524_1576

6. Uridine:phosphate alpha-D-ribosyltransferase, EC 2.4.2.2, 2.4.2.3
   uridine + phosphate <-> uracil + alpha-D-ribose 1-phosphate(2-)  (intracellular)
   Genes: Nos7524_2341

7. Uridine triphosphate pyrophosphohydrolase, EC 3.1.3.31, 3.1.4.1, 3.6.1.19, 3.6.1.23, 3.6.1.8, 3.6.1.9
   H(+) + diphosphate(3-) + UMP(2-) <-> UTP (3-) + H2O  (intracellular)
   Genes: Nos7524_1155 or Nos7524_4488

8. UTP:RNA uridylyltransferase, EC 2.7.7.48, 2.7.7.52, 2.7.7.6
   diphosphate(3-) + A 3'-phosphopolynucleotide <-> UTP (3-) + A 3'-phosphopolynucleotide  (intracellular)
   Genes: Nos7524_2835 or Nos7524_2837 or Nos7524_2838 or Nos7524_4193 or Nos7524_4951

9. polyribonucleotide:phosphate uridylyltransferase, EC 2.7.7.8
   UDP + A 3'-phosphopolynucleotide <-> A 3'-phosphopolynucleotide + phosphate  (intracellular)
   Genes: Nos7524_3512

10. CTP:RNA cytidylyltransferase (DNA-directed), EC 2.7.7.48, 2.7.7.6
   A 3'-phosphopolynucleotide + CTP(3-) <-> diphosphate(3-) + A 3'-phosphopolynucleotide  (intracellular)
   Genes: Nos7524_2835 or Nos7524_2837 or Nos7524_2838 or Nos7524_4193 or Nos7524_4951

11. polyribonucleotide:phosphate cytidylyltransferase, EC 2.7.7.8
   CDP + A 3'-phosphopolynucleotide <-> A 3'-phosphopolynucleotide + phosphate  (intracellular)
   Genes: Nos7524_3512

12. Deoxycytidine triphosphate:DNA deoxynucleotidyltransferase (DNA-directed), EC 2.7.7.7
   diphosphate(3-) + DNA <-> dCTP(3-) + DNA  (intracellular)
   Genes: Nos7524_0002 or Nos7524_0537 or Nos7524_0574 or Nos7524_2078 or Nos7524_2850 or Nos7524_4016 or Nos7524_5087

13. ATP:dCDP phosphotransferase, EC 2.7.4.6
   H(+) + ATP + dCDP <-> dCTP(3-) + ADP  (intracellular)
   Genes: Nos7524_3354

14. deoxythymidine triphosphate:DNA deoxynucleotidyltransferase (DNA-directed), EC 2.7.7.7
   diphosphate(3-) + DNA <-> dTTP(3-) + DNA  (intracellular)
   Genes: Nos7524_0002 or Nos7524_0537 or Nos7524_0574 or Nos7524_2078 or Nos7524_2850 or Nos7524_4016 or Nos7524_5087

15. ATP:dTDP phosphotransferase, EC 2.7.4.6
   H(+) + dTDP + ATP <-> dTTP(3-) + ADP  (intracellular)
   Genes: Nos7524_3354

16. dUTP nucleotidohydrolase, EC 3.6.1.19, 3.6.1.23
   H2O + dUTP(3-) <-> H(+) + diphosphate(3-) + dUMP  (intracellular)
   Genes: Nos7524_1155 or Nos7524_4488

17. dCMP aminohydrolase, EC 3.5.4.12, 3.5.4.14
   H(+) + H2O + dCMP(2-) <-> NH4(+) + dUMP  (intracellular)
   Genes: Nos7524_0475

18. ATP:dUMP phosphotransferase, EC 2.7.4.14, 2.7.4.22, 2.7.4.25, 2.7.4.4, 2.7.4.9, 2.7.4.-
   dUDP + ADP <-> dUMP + ATP  (intracellular)
   Genes: Nos7524_4015

19. 5,10-Methylenetetrahydrofolate:dUMP C-methyltransferase, EC 2.1.1.45
   (6R)-5,10-methylenetetrahydrofolate + dUMP <-> dTMP + dihydrofolate(2-)  (intracellular)
   Genes: Nos7524_0476

20. ATP:dTMP phosphotransferase, EC 2.7.4.12, 2.7.4.9
   dTDP + ADP <-> dTMP + ATP  (intracellular)
   Genes: Nos7524_4015

21. Thymidylate 5'-phosphohydrolase, EC 3.1.3.35, 3.1.3.5
   H2O + dTMP <-> thymidine + phosphate  (intracellular)
   Genes: Nos7524_1534 or Nos7524_1576

22. UTP:ammonia ligase (ADP-forming), EC 6.3.4.2
   2 H(+) + CTP(3-) + ADP + phosphate <-> UTP (3-) + NH4(+) + ATP  (intracellular)
   Genes: Nos7524_2959

23. ATP:UDP phosphotransferase, EC 2.7.4.6
   H(+) + UDP + ATP <-> UTP (3-) + ADP  (intracellular)
   Genes: Nos7524_3354

24. UTP:L-glutamine amido-ligase (ADP-forming), EC 6.3.4.2
   2 H(+) + CTP(3-) + ADP + L-glutamate + phosphate <-> UTP (3-) + H2O + ATP + L-glutamine zwitterion  (intracellular)
   Genes: Nos7524_2959

25. hydrogen-carbonate:L-glutamine amido-ligase (ADP-forming, carbamate-phosphorylating), EC 6.3.5.5
   H2O + 2 ATP + L-glutamine zwitterion + bicarbonate <-> 2 H(+) + carbamoyl phosphate(2-) + 2 ADP + L-glutamate + phosphate  (intracellular)
   Genes: Nos7524_3115 or Nos7524_4869

26. carbamoyl-phosphate:L-aspartate carbamoyltransferase, EC 2.1.3.2
   H(+) + N-carbamoyl-L-aspartate(2-) + phosphate <-> carbamoyl phosphate(2-) + L-aspartate(1-)  (intracellular)
   Genes: Nos7524_1289

27. (S)-dihydroorotate:fumarate oxidoreductase, EC 1.3.98.1
   orotate + succinate(2-) <-> (S)-dihydroorotate + fumarate(2-)  (intracellular)
   Genes: Nos7524_1841 or Nos7524_3558

28. (S)-dihydroorotate amidohydrolase, EC 3.5.2.3
   H2O + (S)-dihydroorotate <-> H(+) + N-carbamoyl-L-aspartate(2-)  (intracellular)
   Genes: Nos7524_0924 or Nos7524_3704

29. (S)-dihydroorotate:quinone oxidoreductase, EC 1.3.5.2
   orotate + a quinol <-> a quinone + (S)-dihydroorotate  (intracellular)
   Genes: Nos7524_1841 or Nos7524_3558

30. (S)-dihydroorotate:NAD+ oxidoreductase, EC 1.3.1.14, 1.3.3.2, 1.3.99.11
   H(+) + NADH(2-) + orotate <-> (S)-dihydroorotate + NAD(+)  (intracellular)
   Genes: Nos7524_1841 or Nos7524_3558

31. ATP:CDP phosphotransferase, EC 2.7.4.3, 2.7.4.6
   H(+) + CDP + ATP <-> CTP(3-) + ADP  (intracellular)
   Genes: Nos7524_3354

32. ATP:CMP phosphotransferase, EC 2.7.4.14, 2.7.4.25, 2.7.4.3
   CDP + ADP <-> ATP + CMP  (intracellular)
   Genes: Nos7524_1029

33. Cytidine-5'-monophosphate phosphohydrolase, EC 3.1.3.1, 3.1.3.2, 3.1.3.5
   H2O + CMP <-> cytidine + phosphate  (intracellular)
   Genes: Nos7524_1534 or Nos7524_1576

34. NADPH:oxidized-thioredoxin oxidoreductase, EC 1.6.4.5, 1.8.1.9
   H(+) + thioredoxin disulfide + NADPH <-> thioredoxin + NADP(+)  (intracellular)
   Genes: Nos7524_1102 or Nos7524_1113 or Nos7524_2998

35. ATP:dCMP phosphotransferase, EC 2.7.4.14, 2.7.4.25, 2.7.4.-
   dCDP + ADP <-> dCMP(2-) + ATP  (intracellular)
   Genes: Nos7524_1029

36. 2'-Deoxycytidine 5'-monophosphate phosphohydrolase, EC 3.1.3.-, 3.1.3.5
   H2O + dCMP(2-) <-> 2'-deoxycytidine + phosphate  (intracellular)
   Genes: Nos7524_1534 or Nos7524_1576

37. dCDP nucleotidohydrolase, EC 3.6.1.12, 3.6.1.15, 3.6.1.19, 3.6.1.6, 3.6.1.9
   H2O + dCDP <-> H(+) + dCMP(2-) + phosphate  (intracellular)
   Genes: Nos7524_1029

38. ATP:dUDP phosphotransferase, EC 2.7.4.6
   H(+) + ATP + dUDP <-> dUTP(3-) + ADP  (intracellular)
   Genes: Nos7524_3354